One subsystem of AGORA2 Streptococcus mutans TCI 138, a genome-scale metabolic model of Streptococcus mutans TCI 138, version 2.01: 25 reactions and 28 genes.

reaction | equation | compartment | EC | gene rule | PMID
homoserine O-trans-acetylase | Acetyl-CoA + L-homoserine <-> O-Acetyl-L-homoserine + Coenzyme A | cytosol | 2.3.1.31 | K77_RS0102815 | -
O-acetylhomoserine (thiol)-lyase | O-Acetyl-L-homoserine + Hydrogen sulfide -> Acetate + proton + L-homocysteine | cytosol | 2.5.1.49 | K77_RS0105055 or WP_002266809.1 | -
O-Acetyl-L-homoserine acetate-lyase | O-Acetyl-L-homoserine + Reduced thioredoxin + thiosulfate(2-) <-> Acetate + proton + L-homocysteine + Sulfite + Oxidized thioredoxin | cytosol | 2.5.1.49 | K77_RS0105055 or WP_002266809.1 | -
cysteine synthase (Thiosulfate) | O-Acetyl-L-serine + Reduced thioredoxin + thiosulfate(2-) <-> Acetate + L-cysteine + proton + Sulfite + Oxidized thioredoxin | cytosol | 2.5.1.47 | K77_RS0102070 | -
Cysteine Desulfhydrase | L-cysteine + Water -> Hydrogen sulfide + Ammonium + Pyruvate | cytosol | 4.4.1.1 | K77_RS0106210 or WP_032498869.1 | -
cysteine synthase | O-Acetyl-L-serine + Hydrogen sulfide -> Acetate + L-cysteine + proton | cytosol | 2.5.1.47 | K77_RS0102070 | -
O-Acetyl-L-homoserine succinate-lyase (adding cysteine) | O-Acetyl-L-homoserine + L-cysteine -> Acetate + L-cystathionine + proton | cytosol | 2.5.1.48 | K77_RS0107125 or WP_019804415.1 | -
cystathionine b-lyase | L-cystathionine + Water -> L-homocysteine + Ammonium + Pyruvate | cytosol | 4.4.1.8 | K77_RS0106210 or WP_032498869.1 | -
Adenosylhomocysteinase | S-Adenosyl-L-homocysteine + Water <-> Adenosine + L-homocysteine | cytosol | 3.3.1.1 | I6L88_RS00675 or WP_002262521.1 | -
homocysteine S-methyltransferase | S-Adenosyl-L-methionine + L-homocysteine -> S-Adenosyl-L-homocysteine + proton + L-methionine | cytosol | 2.1.1.10 | WP_002262819.1 or K77_RS0104040 | -
Methyltransferase | 5 Methyltetrahydropteroyltri L glutamate + S-Adenosyl-L-homocysteine + proton <-> S-Adenosyl-L-methionine + Tetrahydropteroyltri L glutamate | cytosol | 2.1.1.- | WP_002277666.1 or WP_002267760.1 or K77_RS0106265 or K77_RS0103725 | -
S-adenosyl-L-methionine:S-adenosyl-L-methionine 3-amino-3-carboxypropyltransferase | 3 S-Adenosyl-L-methionine <-> 3 5-Methylthioadenosine + 4 proton + Nicotianamine | cytosol | - | K77_RS0102070 | -
S-adenosylhomocysteine nucleosidase reversible | S-Adenosyl-L-homocysteine + Water <-> Adenine + S-Ribosyl-L-homocysteine | cytosol | 3.2.2.9 | K77_RS0106910 and K77_RS0106910 | -
S-ribosylhomocysteine cleavage enzyme | S-Ribosyl-L-homocysteine -> 4,5-dihydroxy-2,3-pentanedione + L-homocysteine | cytosol | 4.4.1.21 | K77_RS0101975 or WP_002264383.1 | -
Homocysteine Methyltransferase | L-homocysteine + S-Methyl-L-methionine -> proton + 2 L-methionine | cytosol | 2.1.1.10 | K77_RS0104040 or WP_002262819.1 | -
Methionine Adenosyltransferase | ATP + Water + L-methionine -> S-Adenosyl-L-methionine + hydrogenphosphate + Diphosphate | cytosol | 2.5.1.6 | K77_RS0106655 | -
L-methionine-S-oxide reductase, reversible | L-Methionine Sulfoxide + Reduced thioredoxin <-> Water + L-methionine + Oxidized thioredoxin | cytosol | 1.8.4.13, 1.8.4.14 | K77_RS0106865 | -
5 methyltetrahydropteroyltriglutamate homocysteine S methyltransferase | 5 Methyltetrahydropteroyltri L glutamate + L-homocysteine -> L-methionine + Tetrahydropteroyltri L glutamate | cytosol | 2.1.1.14 | K77_RS0106265 or WP_002277666.1 or WP_002267760.1 or K77_RS0103725 | -
3-sulfolactate bisulfite-lyase | 3-Sulfolactate <-> proton + Pyruvate + Sulfite | cytosol | - | K77_RS0106775 or WP_002278118.1 | -
O-succinylhomoserine lyase reversible | L-cysteine + O-Succinyl-L-homoserine <-> L-cystathionine + proton + Succinate | cytosol | 4.2.99.9 | WP_019804415.1 or K77_RS0107125 | -
O-succinylhomoserine lyase (H2S), irreversible | Hydrogen sulfide + O-Succinyl-L-homoserine -> proton + L-homocysteine + Succinate | cytosol | 4.2.99.9 | K77_RS0105055 | -
homoserine O-succinyltransferase | L-homoserine + Succinyl-CoA -> Coenzyme A + O-Succinyl-L-homoserine | cytosol | 2.3.1.46 | K77_RS0106165 or WP_002265202.1 | -
O-succinylhomoserine lyase (elimination) | Water + O-Succinyl-L-homoserine -> 2-Oxobutanoate + proton + Ammonium + Succinate | cytosol | - | WP_019804415.1 or K77_RS0107125 | -
3-Mercaptolactate:NAD+ Oxidoreductase | 3-Mercaptolactate + Nicotinamide adenine dinucleotide <-> proton + 3-mercaptopyruvate + Nicotinamide adenine dinucleotide - reduced | cytosol | 1.1.1.27 | I6L88_RS03870 or K77_RS0104780 | -
Serine acetyltransferase (EC 2.3.1.30) | Acetyl-CoA + L-serine -> O-Acetyl-L-serine + Coenzyme A | cytosol | 2.3.1.30 | K77_RS0100650 | -

Subsystem: Methionine and cysteine metabolism